D-Glutamine and D-glutamate metabolism in Alteromonas macleodii
Subsystem of GEM-MIT1002_Prokka_SEED_model (C-CoMP-STC/GEM-mit1002), a genome-scale metabolic model of Alteromonas macleodii. It holds 3 reactions and 3 genes.
The model file names no subsystems; reactions are grouped by the subsystem or pathway that their identifiers have in BiGG, VMH, KEGG or MetaCyc, so a group may be only a fragment of its pathway.

- ATP + L-Alanine + UDP-MurNAc → ADP + Phosphate + H+ + UDP-N-acetylmuramoyl-L-alanine in the cytosol_0. UDP-N-acetylmuramate:L-alanine ligase (ADP-forming) (EC 6.3.2.8), encoded by MIT1002_03024.
- ATP + D-Glutamate + UDP-N-acetylmuramoyl-L-alanine → ADP + Phosphate + H+ + UDP-N-acetylmuramoyl-L-alanyl-D-glutamate in the cytosol_0. UDP-N-acetylmuramoyl-L-alanine:D-glutamate ligase(ADP-forming) (EC 6.3.2.9), encoded by MIT1002_03027.
- H2O + D-Glutamine ⇌ NH3 + D-Glutamate in the cytosol_0. D-Glutamine amidohydrolase (EC 3.5.1.2, 3.5.1.35, 3.5.1.38), encoded by MIT1002_02828.

Genes: MIT1002_03024, MIT1002_02828, MIT1002_03027